One subsystem of 1313.39228 (emmamglass/Bacterial_Pathogens_GENRE_Database), a genome-scale metabolic model of an organism or community that the file does not name: 4 reactions and 7 genes.
The model file names no subsystems; reactions are grouped by the subsystem or pathway that their identifiers have in BiGG, VMH, KEGG or MetaCyc, so a group may be only a fragment of its pathway.
Gene identifiers with a prefix, such as spn:SP_1275, appear to be sequence matches in KEGG and can belong to other species.

1. ATP:carbamate phosphotransferase, EC 2.7.2.2
   Carbamate + ATP <-> ADP + Carbamoylphosphate  (cytosol)
   Genes: haxi:HAALTHF_04080n or spn:SP_1275 or spn:SP_2151 or spn:SP_1276

2. ethylnitronate:oxygen 2-oxidoreductase (nitrite-forming), EC 1.13.12.16
   Ethylnitronate + O2 + H+ + FMNH2 <-> H2O + FMN + Acetaldehyde + Nitrite  (cytosol)
   Genes: amij:EQM06_11510

3. ammonium-hydroxide:NADP+ oxidoreductase, EC 1.7.1.4
   Nitrite + 3 NADH + 4 H+ -> NH4OH + H2O + 3 NAD  (cytosol)
   Genes: hpk:Hprae_0884

4. Nitrous-Oxide:Ferricytochrome-C Oxidoreductase, EC 1.7.2.5
   2 NO + AH2 <-> Nitrous oxide + H2O + A  (cytosol)
   Genes: scv:A4G25_02215

Subsystem: Nitrogen metabolism